Transport in an organism or community that the file does not name (part 93 of 110)
Subsystem of modelKMX_EST (edkerk/pcSecYeastSpecies), a genome-scale metabolic model of an organism or community that the file does not name. It holds 21473 reactions and 269 genes.
The model file names no subsystems; reactions are grouped by the subsystem or pathway that their identifiers have in BiGG, VMH, KEGG or MetaCyc, so a group may be only a fragment of its pathway.

17114. active diffusion: myristate [m]=>[c] (r_1280_15)
   H2O [mitochondrion] + ATP [mitochondrion] + myristate [mitochondrion] → H+ [mitochondrion] + ADP [mitochondrion] + phosphate [mitochondrion] + myristate [cytoplasm]
   Genes: KLMA_50195

17115. active diffusion: myristate [m]=>[c] (r_1280_16)
   H2O [mitochondrion] + ATP [mitochondrion] + myristate [mitochondrion] → H+ [mitochondrion] + ADP [mitochondrion] + phosphate [mitochondrion] + myristate [cytoplasm]
   Genes: KLMA_20731

17116. active diffusion: myristate [m]=>[c] (r_1280_17)
   H2O [mitochondrion] + ATP [mitochondrion] + myristate [mitochondrion] → H+ [mitochondrion] + ADP [mitochondrion] + phosphate [mitochondrion] + myristate [cytoplasm]
   Genes: KLMA_70202

17117. active diffusion: myristate [m]=>[c] (r_1280_18)
   H2O [mitochondrion] + ATP [mitochondrion] + myristate [mitochondrion] → H+ [mitochondrion] + ADP [mitochondrion] + phosphate [mitochondrion] + myristate [cytoplasm]
   Genes: KLMA_40309

17118. active diffusion: myristate [m]=>[c] (r_1280_19)
   H2O [mitochondrion] + ATP [mitochondrion] + myristate [mitochondrion] → H+ [mitochondrion] + ADP [mitochondrion] + phosphate [mitochondrion] + myristate [cytoplasm]
   Genes: KLMA_40459

17119. active diffusion: myristate [m]=>[c] (r_1280_2)
   H2O [mitochondrion] + ATP [mitochondrion] + myristate [mitochondrion] → H+ [mitochondrion] + ADP [mitochondrion] + phosphate [mitochondrion] + myristate [cytoplasm]
   Genes: KLMA_30456

17120. active diffusion: myristate [m]=>[c] (r_1280_3)
   H2O [mitochondrion] + ATP [mitochondrion] + myristate [mitochondrion] → H+ [mitochondrion] + ADP [mitochondrion] + phosphate [mitochondrion] + myristate [cytoplasm]
   Genes: KLMA_40511

17121. active diffusion: myristate [m]=>[c] (r_1280_4)
   H2O [mitochondrion] + ATP [mitochondrion] + myristate [mitochondrion] → H+ [mitochondrion] + ADP [mitochondrion] + phosphate [mitochondrion] + myristate [cytoplasm]
   Genes: KLMA_60198

17122. active diffusion: myristate [m]=>[c] (r_1280_5)
   H2O [mitochondrion] + ATP [mitochondrion] + myristate [mitochondrion] → H+ [mitochondrion] + ADP [mitochondrion] + phosphate [mitochondrion] + myristate [cytoplasm]
   Genes: KLMA_70295

17123. active diffusion: myristate [m]=>[c] (r_1280_6)
   H2O [mitochondrion] + ATP [mitochondrion] + myristate [mitochondrion] → H+ [mitochondrion] + ADP [mitochondrion] + phosphate [mitochondrion] + myristate [cytoplasm]
   Genes: KLMA_20626

17124. active diffusion: myristate [m]=>[c] (r_1280_7)
   H2O [mitochondrion] + ATP [mitochondrion] + myristate [mitochondrion] → H+ [mitochondrion] + ADP [mitochondrion] + phosphate [mitochondrion] + myristate [cytoplasm]
   Genes: KLMA_80337

17125. active diffusion: myristate [m]=>[c] (r_1280_8)
   H2O [mitochondrion] + ATP [mitochondrion] + myristate [mitochondrion] → H+ [mitochondrion] + ADP [mitochondrion] + phosphate [mitochondrion] + myristate [cytoplasm]
   Genes: KLMA_50550

17126. active diffusion: myristate [m]=>[c] (r_1280_9)
   H2O [mitochondrion] + ATP [mitochondrion] + myristate [mitochondrion] → H+ [mitochondrion] + ADP [mitochondrion] + phosphate [mitochondrion] + myristate [cytoplasm]
   Genes: KLMA_20424

17127. diffusion: myristate [m]<=>[c] (r_1674_fwd)
   myristate [mitochondrion] → myristate [cytoplasm]
   Genes: KLMA_50482

17128. diffusion: myristate [m]=>[c] (r_1675)
   myristate [mitochondrion] → myristate [cytoplasm]
   Genes: KLMA_20433

17129. active diffusion: nicotinate [c]=>[e] (r_1282_1)
   ATP [cytoplasm] + H2O [cytoplasm] + nicotinate [cytoplasm] → H+ [cytoplasm] + ADP [cytoplasm] + phosphate [cytoplasm] + nicotinate [extracellular]
   Genes: KLMA_20471

17130. active diffusion: nicotinate [e]=>[c] (r_1283_1)
   ATP [cytoplasm] + H2O [cytoplasm] + nicotinate [extracellular] → H+ [cytoplasm] + ADP [cytoplasm] + phosphate [cytoplasm] + nicotinate [cytoplasm]
   Genes: KLMA_10655

17131. active diffusion: nicotinate [c]=>[e] (r_1282_2)
   ATP [cytoplasm] + H2O [cytoplasm] + nicotinate [cytoplasm] → H+ [cytoplasm] + ADP [cytoplasm] + phosphate [cytoplasm] + nicotinate [extracellular]
   Genes: KLMA_10655

17132. active diffusion: nicotinate [e]=>[c] (r_1283_2)
   ATP [cytoplasm] + H2O [cytoplasm] + nicotinate [extracellular] → H+ [cytoplasm] + ADP [cytoplasm] + phosphate [cytoplasm] + nicotinate [cytoplasm]
   Genes: KLMA_40244

17133. active diffusion: nicotinate [c]=>[e] (r_1282_3)
   ATP [cytoplasm] + H2O [cytoplasm] + nicotinate [cytoplasm] → H+ [cytoplasm] + ADP [cytoplasm] + phosphate [cytoplasm] + nicotinate [extracellular]
   Genes: KLMA_40244

17134. active diffusion: nicotinate [e]=>[c] (r_1283_3)
   ATP [cytoplasm] + H2O [cytoplasm] + nicotinate [extracellular] → H+ [cytoplasm] + ADP [cytoplasm] + phosphate [cytoplasm] + nicotinate [cytoplasm]
   Genes: KLMA_40245

17135. active diffusion: nicotinate [c]=>[e] (r_1282_4)
   ATP [cytoplasm] + H2O [cytoplasm] + nicotinate [cytoplasm] → H+ [cytoplasm] + ADP [cytoplasm] + phosphate [cytoplasm] + nicotinate [extracellular]
   Genes: KLMA_40245

17136. active diffusion: nicotinate [e]=>[c] (r_1283_4)
   ATP [cytoplasm] + H2O [cytoplasm] + nicotinate [extracellular] → H+ [cytoplasm] + ADP [cytoplasm] + phosphate [cytoplasm] + nicotinate [cytoplasm]
   Genes: KLMA_10653

17137. active diffusion: nicotinate [c]=>[e] (r_1282_5)
   ATP [cytoplasm] + H2O [cytoplasm] + nicotinate [cytoplasm] → H+ [cytoplasm] + ADP [cytoplasm] + phosphate [cytoplasm] + nicotinate [extracellular]
   Genes: KLMA_10653

17138. antiport: H+ vs nicotinate [e]<=>[c] (r_1478_10_fwd)
   H+ [extracellular] + nicotinate [extracellular] → H+ [cytoplasm] + nicotinate [cytoplasm]
   Genes: KLMA_20284

17139. antiport: H+ vs nicotinate [e]<=>[c] (r_1478_10_rvs)
   H+ [cytoplasm] + nicotinate [cytoplasm] → H+ [extracellular] + nicotinate [extracellular]
   Genes: KLMA_20284

17140. antiport: H+ vs nicotinate [e]<=>[c] (r_1478_11_fwd)
   H+ [extracellular] + nicotinate [extracellular] → H+ [cytoplasm] + nicotinate [cytoplasm]
   Genes: KLMA_30001

17141. antiport: H+ vs nicotinate [e]<=>[c] (r_1478_11_rvs)
   H+ [cytoplasm] + nicotinate [cytoplasm] → H+ [extracellular] + nicotinate [extracellular]
   Genes: KLMA_30001

17142. antiport: H+ vs nicotinate [e]<=>[c] (r_1478_12_fwd)
   H+ [extracellular] + nicotinate [extracellular] → H+ [cytoplasm] + nicotinate [cytoplasm]
   Genes: KLMA_30601

17143. antiport: H+ vs nicotinate [e]<=>[c] (r_1478_12_rvs)
   H+ [cytoplasm] + nicotinate [cytoplasm] → H+ [extracellular] + nicotinate [extracellular]
   Genes: KLMA_30601

17144. antiport: H+ vs nicotinate [e]<=>[c] (r_1478_13_fwd)
   H+ [extracellular] + nicotinate [extracellular] → H+ [cytoplasm] + nicotinate [cytoplasm]
   Genes: KLMA_30672

17145. antiport: H+ vs nicotinate [e]<=>[c] (r_1478_13_rvs)
   H+ [cytoplasm] + nicotinate [cytoplasm] → H+ [extracellular] + nicotinate [extracellular]
   Genes: KLMA_30672

17146. antiport: H+ vs nicotinate [e]<=>[c] (r_1478_14_fwd)
   H+ [extracellular] + nicotinate [extracellular] → H+ [cytoplasm] + nicotinate [cytoplasm]
   Genes: KLMA_40006

17147. antiport: H+ vs nicotinate [e]<=>[c] (r_1478_14_rvs)
   H+ [cytoplasm] + nicotinate [cytoplasm] → H+ [extracellular] + nicotinate [extracellular]
   Genes: KLMA_40006

17148. antiport: H+ vs nicotinate [e]<=>[c] (r_1478_15_fwd)
   H+ [extracellular] + nicotinate [extracellular] → H+ [cytoplasm] + nicotinate [cytoplasm]
   Genes: KLMA_50001

17149. antiport: H+ vs nicotinate [e]<=>[c] (r_1478_15_rvs)
   H+ [cytoplasm] + nicotinate [cytoplasm] → H+ [extracellular] + nicotinate [extracellular]
   Genes: KLMA_50001

17150. antiport: H+ vs nicotinate [e]<=>[c] (r_1478_16_fwd)
   H+ [extracellular] + nicotinate [extracellular] → H+ [cytoplasm] + nicotinate [cytoplasm]
   Genes: KLMA_50121

17151. antiport: H+ vs nicotinate [e]<=>[c] (r_1478_16_rvs)
   H+ [cytoplasm] + nicotinate [cytoplasm] → H+ [extracellular] + nicotinate [extracellular]
   Genes: KLMA_50121

17152. antiport: H+ vs nicotinate [e]<=>[c] (r_1478_17_fwd)
   H+ [extracellular] + nicotinate [extracellular] → H+ [cytoplasm] + nicotinate [cytoplasm]
   Genes: KLMA_60558

17153. antiport: H+ vs nicotinate [e]<=>[c] (r_1478_17_rvs)
   H+ [cytoplasm] + nicotinate [cytoplasm] → H+ [extracellular] + nicotinate [extracellular]
   Genes: KLMA_60558

17154. antiport: H+ vs nicotinate [e]<=>[c] (r_1478_18_fwd)
   H+ [extracellular] + nicotinate [extracellular] → H+ [cytoplasm] + nicotinate [cytoplasm]
   Genes: KLMA_70001

17155. antiport: H+ vs nicotinate [e]<=>[c] (r_1478_18_rvs)
   H+ [cytoplasm] + nicotinate [cytoplasm] → H+ [extracellular] + nicotinate [extracellular]
   Genes: KLMA_70001

17156. antiport: H+ vs nicotinate [e]<=>[c] (r_1478_19_fwd)
   H+ [extracellular] + nicotinate [extracellular] → H+ [cytoplasm] + nicotinate [cytoplasm]
   Genes: KLMA_50233

17157. antiport: H+ vs nicotinate [e]<=>[c] (r_1478_19_rvs)
   H+ [cytoplasm] + nicotinate [cytoplasm] → H+ [extracellular] + nicotinate [extracellular]
   Genes: KLMA_50233

17158. antiport: H+ vs nicotinate [e]<=>[c] (r_1478_1_fwd)
   H+ [extracellular] + nicotinate [extracellular] → H+ [cytoplasm] + nicotinate [cytoplasm]
   Genes: KLMA_80174

17159. antiport: H+ vs nicotinate [e]<=>[c] (r_1478_1_rvs)
   H+ [cytoplasm] + nicotinate [cytoplasm] → H+ [extracellular] + nicotinate [extracellular]
   Genes: KLMA_80174

17160. antiport: H+ vs nicotinate [e]<=>[c] (r_1478_20_fwd)
   H+ [extracellular] + nicotinate [extracellular] → H+ [cytoplasm] + nicotinate [cytoplasm]
   Genes: KLMA_50332

17161. antiport: H+ vs nicotinate [e]<=>[c] (r_1478_20_rvs)
   H+ [cytoplasm] + nicotinate [cytoplasm] → H+ [extracellular] + nicotinate [extracellular]
   Genes: KLMA_50332

17162. antiport: H+ vs nicotinate [e]<=>[c] (r_1478_21_fwd)
   H+ [extracellular] + nicotinate [extracellular] → H+ [cytoplasm] + nicotinate [cytoplasm]
   Genes: KLMA_80074

17163. antiport: H+ vs nicotinate [e]<=>[c] (r_1478_21_rvs)
   H+ [cytoplasm] + nicotinate [cytoplasm] → H+ [extracellular] + nicotinate [extracellular]
   Genes: KLMA_80074

17164. antiport: H+ vs nicotinate [e]<=>[c] (r_1478_22_fwd)
   H+ [extracellular] + nicotinate [extracellular] → H+ [cytoplasm] + nicotinate [cytoplasm]
   Genes: KLMA_10475

17165. antiport: H+ vs nicotinate [e]<=>[c] (r_1478_22_rvs)
   H+ [cytoplasm] + nicotinate [cytoplasm] → H+ [extracellular] + nicotinate [extracellular]
   Genes: KLMA_10475

17166. antiport: H+ vs nicotinate [e]<=>[c] (r_1478_23_fwd)
   H+ [extracellular] + nicotinate [extracellular] → H+ [cytoplasm] + nicotinate [cytoplasm]
   Genes: KLMA_40096

17167. antiport: H+ vs nicotinate [e]<=>[c] (r_1478_23_rvs)
   H+ [cytoplasm] + nicotinate [cytoplasm] → H+ [extracellular] + nicotinate [extracellular]
   Genes: KLMA_40096

17168. antiport: H+ vs nicotinate [e]<=>[c] (r_1478_24_fwd)
   H+ [extracellular] + nicotinate [extracellular] → H+ [cytoplasm] + nicotinate [cytoplasm]
   Genes: KLMA_20544

17169. antiport: H+ vs nicotinate [e]<=>[c] (r_1478_24_rvs)
   H+ [cytoplasm] + nicotinate [cytoplasm] → H+ [extracellular] + nicotinate [extracellular]
   Genes: KLMA_20544

17170. antiport: H+ vs nicotinate [e]<=>[c] (r_1478_25_fwd)
   H+ [extracellular] + nicotinate [extracellular] → H+ [cytoplasm] + nicotinate [cytoplasm]
   Genes: KLMA_20151

17171. antiport: H+ vs nicotinate [e]<=>[c] (r_1478_25_rvs)
   H+ [cytoplasm] + nicotinate [cytoplasm] → H+ [extracellular] + nicotinate [extracellular]
   Genes: KLMA_20151

17172. antiport: H+ vs nicotinate [e]<=>[c] (r_1478_26_fwd)
   H+ [extracellular] + nicotinate [extracellular] → H+ [cytoplasm] + nicotinate [cytoplasm]
   Genes: KLMA_10831

17173. antiport: H+ vs nicotinate [e]<=>[c] (r_1478_26_rvs)
   H+ [cytoplasm] + nicotinate [cytoplasm] → H+ [extracellular] + nicotinate [extracellular]
   Genes: KLMA_10831

17174. antiport: H+ vs nicotinate [e]<=>[c] (r_1478_27_fwd)
   H+ [extracellular] + nicotinate [extracellular] → H+ [cytoplasm] + nicotinate [cytoplasm]
   Genes: KLMA_40019

17175. antiport: H+ vs nicotinate [e]<=>[c] (r_1478_27_rvs)
   H+ [cytoplasm] + nicotinate [cytoplasm] → H+ [extracellular] + nicotinate [extracellular]
   Genes: KLMA_40019

17176. antiport: H+ vs nicotinate [e]<=>[c] (r_1478_28_fwd)
   H+ [extracellular] + nicotinate [extracellular] → H+ [cytoplasm] + nicotinate [cytoplasm]
   Genes: KLMA_40084

17177. antiport: H+ vs nicotinate [e]<=>[c] (r_1478_28_rvs)
   H+ [cytoplasm] + nicotinate [cytoplasm] → H+ [extracellular] + nicotinate [extracellular]
   Genes: KLMA_40084

17178. antiport: H+ vs nicotinate [e]<=>[c] (r_1478_29_fwd)
   H+ [extracellular] + nicotinate [extracellular] → H+ [cytoplasm] + nicotinate [cytoplasm]
   Genes: KLMA_50139

17179. antiport: H+ vs nicotinate [e]<=>[c] (r_1478_29_rvs)
   H+ [cytoplasm] + nicotinate [cytoplasm] → H+ [extracellular] + nicotinate [extracellular]
   Genes: KLMA_50139

17180. antiport: H+ vs nicotinate [e]<=>[c] (r_1478_2_fwd)
   H+ [extracellular] + nicotinate [extracellular] → H+ [cytoplasm] + nicotinate [cytoplasm]
   Genes: KLMA_10635

17181. antiport: H+ vs nicotinate [e]<=>[c] (r_1478_2_rvs)
   H+ [cytoplasm] + nicotinate [cytoplasm] → H+ [extracellular] + nicotinate [extracellular]
   Genes: KLMA_10635

17182. antiport: H+ vs nicotinate [e]<=>[c] (r_1478_3_fwd)
   H+ [extracellular] + nicotinate [extracellular] → H+ [cytoplasm] + nicotinate [cytoplasm]
   Genes: KLMA_60414

17183. antiport: H+ vs nicotinate [e]<=>[c] (r_1478_3_rvs)
   H+ [cytoplasm] + nicotinate [cytoplasm] → H+ [extracellular] + nicotinate [extracellular]
   Genes: KLMA_60414

17184. antiport: H+ vs nicotinate [e]<=>[c] (r_1478_4_fwd)
   H+ [extracellular] + nicotinate [extracellular] → H+ [cytoplasm] + nicotinate [cytoplasm]
   Genes: KLMA_10789

17185. antiport: H+ vs nicotinate [e]<=>[c] (r_1478_4_rvs)
   H+ [cytoplasm] + nicotinate [cytoplasm] → H+ [extracellular] + nicotinate [extracellular]
   Genes: KLMA_10789

17186. antiport: H+ vs nicotinate [e]<=>[c] (r_1478_5_fwd)
   H+ [extracellular] + nicotinate [extracellular] → H+ [cytoplasm] + nicotinate [cytoplasm]
   Genes: KLMA_10370

17187. antiport: H+ vs nicotinate [e]<=>[c] (r_1478_5_rvs)
   H+ [cytoplasm] + nicotinate [cytoplasm] → H+ [extracellular] + nicotinate [extracellular]
   Genes: KLMA_10370

17188. antiport: H+ vs nicotinate [e]<=>[c] (r_1478_6_fwd)
   H+ [extracellular] + nicotinate [extracellular] → H+ [cytoplasm] + nicotinate [cytoplasm]
   Genes: KLMA_20826

17189. antiport: H+ vs nicotinate [e]<=>[c] (r_1478_6_rvs)
   H+ [cytoplasm] + nicotinate [cytoplasm] → H+ [extracellular] + nicotinate [extracellular]
   Genes: KLMA_20826

17190. antiport: H+ vs nicotinate [e]<=>[c] (r_1478_7_fwd)
   H+ [extracellular] + nicotinate [extracellular] → H+ [cytoplasm] + nicotinate [cytoplasm]
   Genes: KLMA_80071

17191. antiport: H+ vs nicotinate [e]<=>[c] (r_1478_7_rvs)
   H+ [cytoplasm] + nicotinate [cytoplasm] → H+ [extracellular] + nicotinate [extracellular]
   Genes: KLMA_80071

17192. antiport: H+ vs nicotinate [e]<=>[c] (r_1478_8_fwd)
   H+ [extracellular] + nicotinate [extracellular] → H+ [cytoplasm] + nicotinate [cytoplasm]
   Genes: KLMA_20258

17193. antiport: H+ vs nicotinate [e]<=>[c] (r_1478_8_rvs)
   H+ [cytoplasm] + nicotinate [cytoplasm] → H+ [extracellular] + nicotinate [extracellular]
   Genes: KLMA_20258

17194. antiport: H+ vs nicotinate [e]<=>[c] (r_1478_9_fwd)
   H+ [extracellular] + nicotinate [extracellular] → H+ [cytoplasm] + nicotinate [cytoplasm]
   Genes: KLMA_10009

17195. antiport: H+ vs nicotinate [e]<=>[c] (r_1478_9_rvs)
   H+ [cytoplasm] + nicotinate [cytoplasm] → H+ [extracellular] + nicotinate [extracellular]
   Genes: KLMA_10009

17196. active diffusion: nitric oxide [c]=>[e] (r_1284_1)
   ATP [cytoplasm] + H2O [cytoplasm] + nitric oxide [cytoplasm] → H+ [cytoplasm] + ADP [cytoplasm] + phosphate [cytoplasm] + nitric oxide [extracellular]
   Genes: KLMA_20471

17197. active diffusion: nitric oxide [e]=>[c] (r_1285_1)
   ATP [cytoplasm] + H2O [cytoplasm] + nitric oxide [extracellular] → H+ [cytoplasm] + ADP [cytoplasm] + phosphate [cytoplasm] + nitric oxide [cytoplasm]
   Genes: KLMA_10655

17198. active diffusion: nitric oxide [c]=>[e] (r_1284_2)
   ATP [cytoplasm] + H2O [cytoplasm] + nitric oxide [cytoplasm] → H+ [cytoplasm] + ADP [cytoplasm] + phosphate [cytoplasm] + nitric oxide [extracellular]
   Genes: KLMA_10655

17199. active diffusion: nitric oxide [e]=>[c] (r_1285_2)
   ATP [cytoplasm] + H2O [cytoplasm] + nitric oxide [extracellular] → H+ [cytoplasm] + ADP [cytoplasm] + phosphate [cytoplasm] + nitric oxide [cytoplasm]
   Genes: KLMA_40244

17200. active diffusion: nitric oxide [c]=>[e] (r_1284_3)
   ATP [cytoplasm] + H2O [cytoplasm] + nitric oxide [cytoplasm] → H+ [cytoplasm] + ADP [cytoplasm] + phosphate [cytoplasm] + nitric oxide [extracellular]
   Genes: KLMA_40244

17201. active diffusion: nitric oxide [e]=>[c] (r_1285_3)
   ATP [cytoplasm] + H2O [cytoplasm] + nitric oxide [extracellular] → H+ [cytoplasm] + ADP [cytoplasm] + phosphate [cytoplasm] + nitric oxide [cytoplasm]
   Genes: KLMA_40245

17202. active diffusion: nitric oxide [c]=>[e] (r_1284_4)
   ATP [cytoplasm] + H2O [cytoplasm] + nitric oxide [cytoplasm] → H+ [cytoplasm] + ADP [cytoplasm] + phosphate [cytoplasm] + nitric oxide [extracellular]
   Genes: KLMA_40245

17203. active diffusion: nitric oxide [e]=>[c] (r_1285_4)
   ATP [cytoplasm] + H2O [cytoplasm] + nitric oxide [extracellular] → H+ [cytoplasm] + ADP [cytoplasm] + phosphate [cytoplasm] + nitric oxide [cytoplasm]
   Genes: KLMA_10653

17204. active diffusion: nitric oxide [c]=>[e] (r_1284_5)
   ATP [cytoplasm] + H2O [cytoplasm] + nitric oxide [cytoplasm] → H+ [cytoplasm] + ADP [cytoplasm] + phosphate [cytoplasm] + nitric oxide [extracellular]
   Genes: KLMA_10653

17205. antiport: H+ vs nitric oxide [e]<=>[c] (r_1479_10_rvs)
   H+ [cytoplasm] + nitric oxide [extracellular] → H+ [extracellular] + nitric oxide [cytoplasm]
   Genes: KLMA_30001

17206. antiport: H+ vs nitric oxide [e]<=>[c] (r_1479_10_fwd)
   H+ [extracellular] + nitric oxide [cytoplasm] → H+ [cytoplasm] + nitric oxide [extracellular]
   Genes: KLMA_30001

17207. antiport: H+ vs nitric oxide [e]<=>[c] (r_1479_11_rvs)
   H+ [cytoplasm] + nitric oxide [extracellular] → H+ [extracellular] + nitric oxide [cytoplasm]
   Genes: KLMA_50001

17208. antiport: H+ vs nitric oxide [e]<=>[c] (r_1479_11_fwd)
   H+ [extracellular] + nitric oxide [cytoplasm] → H+ [cytoplasm] + nitric oxide [extracellular]
   Genes: KLMA_50001

17209. antiport: H+ vs nitric oxide [e]<=>[c] (r_1479_12_rvs)
   H+ [cytoplasm] + nitric oxide [extracellular] → H+ [extracellular] + nitric oxide [cytoplasm]
   Genes: KLMA_50327

17210. antiport: H+ vs nitric oxide [e]<=>[c] (r_1479_12_fwd)
   H+ [extracellular] + nitric oxide [cytoplasm] → H+ [cytoplasm] + nitric oxide [extracellular]
   Genes: KLMA_50327

17211. antiport: H+ vs nitric oxide [e]<=>[c] (r_1479_13_rvs)
   H+ [cytoplasm] + nitric oxide [extracellular] → H+ [extracellular] + nitric oxide [cytoplasm]
   Genes: KLMA_60558

17212. antiport: H+ vs nitric oxide [e]<=>[c] (r_1479_13_fwd)
   H+ [extracellular] + nitric oxide [cytoplasm] → H+ [cytoplasm] + nitric oxide [extracellular]
   Genes: KLMA_60558

17213. antiport: H+ vs nitric oxide [e]<=>[c] (r_1479_14_rvs)
   H+ [cytoplasm] + nitric oxide [extracellular] → H+ [extracellular] + nitric oxide [cytoplasm]
   Genes: KLMA_70001

17214. antiport: H+ vs nitric oxide [e]<=>[c] (r_1479_14_fwd)
   H+ [extracellular] + nitric oxide [cytoplasm] → H+ [cytoplasm] + nitric oxide [extracellular]
   Genes: KLMA_70001

17215. antiport: H+ vs nitric oxide [e]<=>[c] (r_1479_15_rvs)
   H+ [cytoplasm] + nitric oxide [extracellular] → H+ [extracellular] + nitric oxide [cytoplasm]
   Genes: KLMA_50233

17216. antiport: H+ vs nitric oxide [e]<=>[c] (r_1479_15_fwd)
   H+ [extracellular] + nitric oxide [cytoplasm] → H+ [cytoplasm] + nitric oxide [extracellular]
   Genes: KLMA_50233

17217. antiport: H+ vs nitric oxide [e]<=>[c] (r_1479_16_rvs)
   H+ [cytoplasm] + nitric oxide [extracellular] → H+ [extracellular] + nitric oxide [cytoplasm]
   Genes: KLMA_30276

17218. antiport: H+ vs nitric oxide [e]<=>[c] (r_1479_16_fwd)
   H+ [extracellular] + nitric oxide [cytoplasm] → H+ [cytoplasm] + nitric oxide [extracellular]
   Genes: KLMA_30276

17219. antiport: H+ vs nitric oxide [e]<=>[c] (r_1479_17_rvs)
   H+ [cytoplasm] + nitric oxide [extracellular] → H+ [extracellular] + nitric oxide [cytoplasm]
   Genes: KLMA_40096

17220. antiport: H+ vs nitric oxide [e]<=>[c] (r_1479_17_fwd)
   H+ [extracellular] + nitric oxide [cytoplasm] → H+ [cytoplasm] + nitric oxide [extracellular]
   Genes: KLMA_40096

17221. antiport: H+ vs nitric oxide [e]<=>[c] (r_1479_18_rvs)
   H+ [cytoplasm] + nitric oxide [extracellular] → H+ [extracellular] + nitric oxide [cytoplasm]
   Genes: KLMA_20544

17222. antiport: H+ vs nitric oxide [e]<=>[c] (r_1479_18_fwd)
   H+ [extracellular] + nitric oxide [cytoplasm] → H+ [cytoplasm] + nitric oxide [extracellular]
   Genes: KLMA_20544

17223. antiport: H+ vs nitric oxide [e]<=>[c] (r_1479_19_rvs)
   H+ [cytoplasm] + nitric oxide [extracellular] → H+ [extracellular] + nitric oxide [cytoplasm]
   Genes: KLMA_20151

17224. antiport: H+ vs nitric oxide [e]<=>[c] (r_1479_19_fwd)
   H+ [extracellular] + nitric oxide [cytoplasm] → H+ [cytoplasm] + nitric oxide [extracellular]
   Genes: KLMA_20151

17225. antiport: H+ vs nitric oxide [e]<=>[c] (r_1479_1_rvs)
   H+ [cytoplasm] + nitric oxide [extracellular] → H+ [extracellular] + nitric oxide [cytoplasm]
   Genes: KLMA_80174

17226. antiport: H+ vs nitric oxide [e]<=>[c] (r_1479_1_fwd)
   H+ [extracellular] + nitric oxide [cytoplasm] → H+ [cytoplasm] + nitric oxide [extracellular]
   Genes: KLMA_80174

17227. antiport: H+ vs nitric oxide [e]<=>[c] (r_1479_20_rvs)
   H+ [cytoplasm] + nitric oxide [extracellular] → H+ [extracellular] + nitric oxide [cytoplasm]
   Genes: KLMA_40084

17228. antiport: H+ vs nitric oxide [e]<=>[c] (r_1479_20_fwd)
   H+ [extracellular] + nitric oxide [cytoplasm] → H+ [cytoplasm] + nitric oxide [extracellular]
   Genes: KLMA_40084

17229. antiport: H+ vs nitric oxide [e]<=>[c] (r_1479_21_rvs)
   H+ [cytoplasm] + nitric oxide [extracellular] → H+ [extracellular] + nitric oxide [cytoplasm]
   Genes: KLMA_50139

17230. antiport: H+ vs nitric oxide [e]<=>[c] (r_1479_21_fwd)
   H+ [extracellular] + nitric oxide [cytoplasm] → H+ [cytoplasm] + nitric oxide [extracellular]
   Genes: KLMA_50139

17231. antiport: H+ vs nitric oxide [e]<=>[c] (r_1479_2_rvs)
   H+ [cytoplasm] + nitric oxide [extracellular] → H+ [extracellular] + nitric oxide [cytoplasm]
   Genes: KLMA_10519

17232. antiport: H+ vs nitric oxide [e]<=>[c] (r_1479_2_fwd)
   H+ [extracellular] + nitric oxide [cytoplasm] → H+ [cytoplasm] + nitric oxide [extracellular]
   Genes: KLMA_10519

17233. antiport: H+ vs nitric oxide [e]<=>[c] (r_1479_3_rvs)
   H+ [cytoplasm] + nitric oxide [extracellular] → H+ [extracellular] + nitric oxide [cytoplasm]
   Genes: KLMA_10008

17234. antiport: H+ vs nitric oxide [e]<=>[c] (r_1479_3_fwd)
   H+ [extracellular] + nitric oxide [cytoplasm] → H+ [cytoplasm] + nitric oxide [extracellular]
   Genes: KLMA_10008

17235. antiport: H+ vs nitric oxide [e]<=>[c] (r_1479_4_rvs)
   H+ [cytoplasm] + nitric oxide [extracellular] → H+ [extracellular] + nitric oxide [cytoplasm]
   Genes: KLMA_10010

17236. antiport: H+ vs nitric oxide [e]<=>[c] (r_1479_4_fwd)
   H+ [extracellular] + nitric oxide [cytoplasm] → H+ [cytoplasm] + nitric oxide [extracellular]
   Genes: KLMA_10010

17237. antiport: H+ vs nitric oxide [e]<=>[c] (r_1479_5_rvs)
   H+ [cytoplasm] + nitric oxide [extracellular] → H+ [extracellular] + nitric oxide [cytoplasm]
   Genes: KLMA_40087

17238. antiport: H+ vs nitric oxide [e]<=>[c] (r_1479_5_fwd)
   H+ [extracellular] + nitric oxide [cytoplasm] → H+ [cytoplasm] + nitric oxide [extracellular]
   Genes: KLMA_40087

17239. antiport: H+ vs nitric oxide [e]<=>[c] (r_1479_6_rvs)
   H+ [cytoplasm] + nitric oxide [extracellular] → H+ [extracellular] + nitric oxide [cytoplasm]
   Genes: KLMA_10789

17240. antiport: H+ vs nitric oxide [e]<=>[c] (r_1479_6_fwd)
   H+ [extracellular] + nitric oxide [cytoplasm] → H+ [cytoplasm] + nitric oxide [extracellular]
   Genes: KLMA_10789

17241. antiport: H+ vs nitric oxide [e]<=>[c] (r_1479_7_rvs)
   H+ [cytoplasm] + nitric oxide [extracellular] → H+ [extracellular] + nitric oxide [cytoplasm]
   Genes: KLMA_40627

17242. antiport: H+ vs nitric oxide [e]<=>[c] (r_1479_7_fwd)
   H+ [extracellular] + nitric oxide [cytoplasm] → H+ [cytoplasm] + nitric oxide [extracellular]
   Genes: KLMA_40627

17243. antiport: H+ vs nitric oxide [e]<=>[c] (r_1479_8_rvs)
   H+ [cytoplasm] + nitric oxide [extracellular] → H+ [extracellular] + nitric oxide [cytoplasm]
   Genes: KLMA_80071

17244. antiport: H+ vs nitric oxide [e]<=>[c] (r_1479_8_fwd)
   H+ [extracellular] + nitric oxide [cytoplasm] → H+ [cytoplasm] + nitric oxide [extracellular]
   Genes: KLMA_80071

17245. antiport: H+ vs nitric oxide [e]<=>[c] (r_1479_9_rvs)
   H+ [cytoplasm] + nitric oxide [extracellular] → H+ [extracellular] + nitric oxide [cytoplasm]
   Genes: KLMA_10009

17246. antiport: H+ vs nitric oxide [e]<=>[c] (r_1479_9_fwd)
   H+ [extracellular] + nitric oxide [cytoplasm] → H+ [cytoplasm] + nitric oxide [extracellular]
   Genes: KLMA_10009

17247. diffusion: nitric oxide [c]=>[e] (r_1680_1)
   nitric oxide [cytoplasm] → nitric oxide [extracellular]
   Genes: KLMA_40152

17248. diffusion: nitric oxide [c]=>[e] (r_1680_2)
   nitric oxide [cytoplasm] → nitric oxide [extracellular]
   Genes: KLMA_10689

17249. diffusion: nitric oxide [c]=>[e] (r_1680_3)
   nitric oxide [cytoplasm] → nitric oxide [extracellular]
   Genes: KLMA_50112

17250. diffusion: nitric oxide [c]=>[e] (r_1680_4)
   nitric oxide [cytoplasm] → nitric oxide [extracellular]
   Genes: KLMA_70218

17251. diffusion: nitric oxide [c]=>[e] (r_1680_5)
   nitric oxide [cytoplasm] → nitric oxide [extracellular]
   Genes: KLMA_10527

17252. diffusion: nitric oxide [c]=>[e] (r_1680_6)
   nitric oxide [cytoplasm] → nitric oxide [extracellular]
   Genes: KLMA_80235

17253. active diffusion: palmitate [c]=>[e] (r_1288_1)
   ATP [cytoplasm] + H2O [cytoplasm] + palmitate [cytoplasm] → H+ [cytoplasm] + ADP [cytoplasm] + phosphate [cytoplasm] + palmitate [extracellular]
   Genes: KLMA_20644

17254. active diffusion: palmitate [m]=>[c] (r_1291)
   ATP [cytoplasm] + H2O [cytoplasm] + palmitate [extracellular] → H+ [cytoplasm] + ADP [cytoplasm] + phosphate [cytoplasm] + palmitate [cytoplasm]
   Genes: KLMA_20193

17255. active diffusion: palmitate [c]=>[e] (r_1288_2)
   ATP [cytoplasm] + H2O [cytoplasm] + palmitate [cytoplasm] → H+ [cytoplasm] + ADP [cytoplasm] + phosphate [cytoplasm] + palmitate [extracellular]
   Genes: KLMA_50118

17256. active diffusion: palmitate [c]=>[e] (r_1288_3)
   ATP [cytoplasm] + H2O [cytoplasm] + palmitate [cytoplasm] → H+ [cytoplasm] + ADP [cytoplasm] + phosphate [cytoplasm] + palmitate [extracellular]
   Genes: KLMA_70191

17257. active diffusion: palmitate [c]=>[e] (r_1288_4)
   ATP [cytoplasm] + H2O [cytoplasm] + palmitate [cytoplasm] → H+ [cytoplasm] + ADP [cytoplasm] + phosphate [cytoplasm] + palmitate [extracellular]
   Genes: KLMA_10710

17258. active diffusion: palmitate [c]=>[e] (r_1288_5)
   ATP [cytoplasm] + H2O [cytoplasm] + palmitate [cytoplasm] → H+ [cytoplasm] + ADP [cytoplasm] + phosphate [cytoplasm] + palmitate [extracellular]
   Genes: KLMA_50290

17259. active diffusion: palmitate [c]=>[m] (r_1289_1)
   H2O [mitochondrion] + ATP [mitochondrion] + palmitate [cytoplasm] → H+ [mitochondrion] + ADP [mitochondrion] + phosphate [mitochondrion] + palmitate [mitochondrion]
   Genes: KLMA_10257

17260. active diffusion: palmitate [m]=>[c] (r_1290_1)
   H2O [mitochondrion] + ATP [mitochondrion] + palmitate [mitochondrion] → H+ [mitochondrion] + ADP [mitochondrion] + phosphate [mitochondrion] + palmitate [cytoplasm]
   Genes: KLMA_80322

17261. active diffusion: palmitate [c]=>[m] (r_1289_2)
   H2O [mitochondrion] + ATP [mitochondrion] + palmitate [cytoplasm] → H+ [mitochondrion] + ADP [mitochondrion] + phosphate [mitochondrion] + palmitate [mitochondrion]
   Genes: KLMA_70251

17262. active diffusion: palmitate [m]=>[c] (r_1290_10)
   H2O [mitochondrion] + ATP [mitochondrion] + palmitate [mitochondrion] → H+ [mitochondrion] + ADP [mitochondrion] + phosphate [mitochondrion] + palmitate [cytoplasm]
   Genes: KLMA_10811

17263. active diffusion: palmitate [c]=>[m] (r_1289_3)
   H2O [mitochondrion] + ATP [mitochondrion] + palmitate [cytoplasm] → H+ [mitochondrion] + ADP [mitochondrion] + phosphate [mitochondrion] + palmitate [mitochondrion]
   Genes: KLMA_40573

17264. active diffusion: palmitate [m]=>[c] (r_1290_11)
   H2O [mitochondrion] + ATP [mitochondrion] + palmitate [mitochondrion] → H+ [mitochondrion] + ADP [mitochondrion] + phosphate [mitochondrion] + palmitate [cytoplasm]
   Genes: KLMA_20093

17265. diffusion: palmitate [c]=>[m] (r_1690)
   palmitate [cytoplasm] → palmitate [mitochondrion]
   Genes: KLMA_60104

17266. active diffusion: palmitate [m]=>[c] (r_1290_12)
   H2O [mitochondrion] + ATP [mitochondrion] + palmitate [mitochondrion] → H+ [mitochondrion] + ADP [mitochondrion] + phosphate [mitochondrion] + palmitate [cytoplasm]
   Genes: KLMA_50087

17267. diffusion: palmitate [m]<=>[c] (r_1691_rvs)
   palmitate [cytoplasm] → palmitate [mitochondrion]
   Genes: KLMA_50482

17268. active diffusion: palmitate [m]=>[c] (r_1290_13)
   H2O [mitochondrion] + ATP [mitochondrion] + palmitate [mitochondrion] → H+ [mitochondrion] + ADP [mitochondrion] + phosphate [mitochondrion] + palmitate [cytoplasm]
   Genes: KLMA_10353

17269. active diffusion: palmitate [m]=>[c] (r_1290_14)
   H2O [mitochondrion] + ATP [mitochondrion] + palmitate [mitochondrion] → H+ [mitochondrion] + ADP [mitochondrion] + phosphate [mitochondrion] + palmitate [cytoplasm]
   Genes: KLMA_60294

17270. active diffusion: palmitate [m]=>[c] (r_1290_15)
   H2O [mitochondrion] + ATP [mitochondrion] + palmitate [mitochondrion] → H+ [mitochondrion] + ADP [mitochondrion] + phosphate [mitochondrion] + palmitate [cytoplasm]
   Genes: KLMA_50195

17271. active diffusion: palmitate [m]=>[c] (r_1290_16)
   H2O [mitochondrion] + ATP [mitochondrion] + palmitate [mitochondrion] → H+ [mitochondrion] + ADP [mitochondrion] + phosphate [mitochondrion] + palmitate [cytoplasm]
   Genes: KLMA_20731

17272. active diffusion: palmitate [m]=>[c] (r_1290_17)
   H2O [mitochondrion] + ATP [mitochondrion] + palmitate [mitochondrion] → H+ [mitochondrion] + ADP [mitochondrion] + phosphate [mitochondrion] + palmitate [cytoplasm]
   Genes: KLMA_70202

17273. active diffusion: palmitate [m]=>[c] (r_1290_18)
   H2O [mitochondrion] + ATP [mitochondrion] + palmitate [mitochondrion] → H+ [mitochondrion] + ADP [mitochondrion] + phosphate [mitochondrion] + palmitate [cytoplasm]
   Genes: KLMA_40309

17274. active diffusion: palmitate [m]=>[c] (r_1290_19)
   H2O [mitochondrion] + ATP [mitochondrion] + palmitate [mitochondrion] → H+ [mitochondrion] + ADP [mitochondrion] + phosphate [mitochondrion] + palmitate [cytoplasm]
   Genes: KLMA_40459

17275. active diffusion: palmitate [m]=>[c] (r_1290_2)
   H2O [mitochondrion] + ATP [mitochondrion] + palmitate [mitochondrion] → H+ [mitochondrion] + ADP [mitochondrion] + phosphate [mitochondrion] + palmitate [cytoplasm]
   Genes: KLMA_30456

17276. active diffusion: palmitate [m]=>[c] (r_1290_3)
   H2O [mitochondrion] + ATP [mitochondrion] + palmitate [mitochondrion] → H+ [mitochondrion] + ADP [mitochondrion] + phosphate [mitochondrion] + palmitate [cytoplasm]
   Genes: KLMA_40511

17277. active diffusion: palmitate [m]=>[c] (r_1290_4)
   H2O [mitochondrion] + ATP [mitochondrion] + palmitate [mitochondrion] → H+ [mitochondrion] + ADP [mitochondrion] + phosphate [mitochondrion] + palmitate [cytoplasm]
   Genes: KLMA_60198

17278. active diffusion: palmitate [m]=>[c] (r_1290_5)
   H2O [mitochondrion] + ATP [mitochondrion] + palmitate [mitochondrion] → H+ [mitochondrion] + ADP [mitochondrion] + phosphate [mitochondrion] + palmitate [cytoplasm]
   Genes: KLMA_70295

17279. active diffusion: palmitate [m]=>[c] (r_1290_6)
   H2O [mitochondrion] + ATP [mitochondrion] + palmitate [mitochondrion] → H+ [mitochondrion] + ADP [mitochondrion] + phosphate [mitochondrion] + palmitate [cytoplasm]
   Genes: KLMA_20626

17280. active diffusion: palmitate [m]=>[c] (r_1290_7)
   H2O [mitochondrion] + ATP [mitochondrion] + palmitate [mitochondrion] → H+ [mitochondrion] + ADP [mitochondrion] + phosphate [mitochondrion] + palmitate [cytoplasm]
   Genes: KLMA_80337

17281. active diffusion: palmitate [m]=>[c] (r_1290_8)
   H2O [mitochondrion] + ATP [mitochondrion] + palmitate [mitochondrion] → H+ [mitochondrion] + ADP [mitochondrion] + phosphate [mitochondrion] + palmitate [cytoplasm]
   Genes: KLMA_50550

17282. active diffusion: palmitate [m]=>[c] (r_1290_9)
   H2O [mitochondrion] + ATP [mitochondrion] + palmitate [mitochondrion] → H+ [mitochondrion] + ADP [mitochondrion] + phosphate [mitochondrion] + palmitate [cytoplasm]
   Genes: KLMA_20424

17283. diffusion: palmitate [m]<=>[c] (r_1691_fwd)
   palmitate [mitochondrion] → palmitate [cytoplasm]
   Genes: KLMA_50482

17284. diffusion: palmitate [m]=>[c] (r_1692)
   palmitate [mitochondrion] → palmitate [cytoplasm]
   Genes: KLMA_20433

17285. active diffusion: succinate [c]=>[e] (r_1294_1)
   ATP [cytoplasm] + H2O [cytoplasm] + succinate [cytoplasm] → H+ [cytoplasm] + ADP [cytoplasm] + phosphate [cytoplasm] + succinate [extracellular]
   Genes: KLMA_20471

17286. active diffusion: succinate [e]=>[c] (r_1295_1)
   ATP [cytoplasm] + H2O [cytoplasm] + succinate [extracellular] → H+ [cytoplasm] + ADP [cytoplasm] + phosphate [cytoplasm] + succinate [cytoplasm]
   Genes: KLMA_10655

17287. active diffusion: succinate [c]=>[e] (r_1294_2)
   ATP [cytoplasm] + H2O [cytoplasm] + succinate [cytoplasm] → H+ [cytoplasm] + ADP [cytoplasm] + phosphate [cytoplasm] + succinate [extracellular]
   Genes: KLMA_10655

17288. active diffusion: succinate [e]=>[c] (r_1295_2)
   ATP [cytoplasm] + H2O [cytoplasm] + succinate [extracellular] → H+ [cytoplasm] + ADP [cytoplasm] + phosphate [cytoplasm] + succinate [cytoplasm]
   Genes: KLMA_40244

17289. active diffusion: succinate [c]=>[e] (r_1294_3)
   ATP [cytoplasm] + H2O [cytoplasm] + succinate [cytoplasm] → H+ [cytoplasm] + ADP [cytoplasm] + phosphate [cytoplasm] + succinate [extracellular]
   Genes: KLMA_40244

17290. active diffusion: succinate [e]=>[c] (r_1295_3)
   ATP [cytoplasm] + H2O [cytoplasm] + succinate [extracellular] → H+ [cytoplasm] + ADP [cytoplasm] + phosphate [cytoplasm] + succinate [cytoplasm]
   Genes: KLMA_40245

17291. active diffusion: succinate [c]=>[e] (r_1294_4)
   ATP [cytoplasm] + H2O [cytoplasm] + succinate [cytoplasm] → H+ [cytoplasm] + ADP [cytoplasm] + phosphate [cytoplasm] + succinate [extracellular]
   Genes: KLMA_40245

17292. active diffusion: succinate [e]=>[c] (r_1295_4)
   ATP [cytoplasm] + H2O [cytoplasm] + succinate [extracellular] → H+ [cytoplasm] + ADP [cytoplasm] + phosphate [cytoplasm] + succinate [cytoplasm]
   Genes: KLMA_10653

17293. active diffusion: succinate [c]=>[e] (r_1294_5)
   ATP [cytoplasm] + H2O [cytoplasm] + succinate [cytoplasm] → H+ [cytoplasm] + ADP [cytoplasm] + phosphate [cytoplasm] + succinate [extracellular]
   Genes: KLMA_10653

17294. symport: (S)-malate, succinate [e]<=>[c] (r_1313_1_fwd)
   (S)-malate [cytoplasm] + succinate [extracellular] → succinate [cytoplasm] + (S)-malate [extracellular]
   Genes: KLMA_30093

17295. symport: (S)-malate, fumarate [e]<=>[c] (r_1311_1_rvs)
   fumarate [cytoplasm] + (S)-malate [extracellular] → (S)-malate [cytoplasm] + fumarate [extracellular]
   Genes: KLMA_30093

17296. symport: (S)-malate, fumarate [e]<=>[c] (r_1311_1_fwd)
   (S)-malate [cytoplasm] + fumarate [extracellular] → fumarate [cytoplasm] + (S)-malate [extracellular]
   Genes: KLMA_30093

17297. symport: (S)-malate, fumarate [e]<=>[c] (r_1311_2_rvs)
   fumarate [cytoplasm] + (S)-malate [extracellular] → (S)-malate [cytoplasm] + fumarate [extracellular]
   Genes: KLMA_20795

17298. symport: (S)-malate, fumarate [e]<=>[c] (r_1311_2_fwd)
   (S)-malate [cytoplasm] + fumarate [extracellular] → fumarate [cytoplasm] + (S)-malate [extracellular]
   Genes: KLMA_20795

17299. symport: (S)-malate, oxaloacetate [e]<=>[c] (r_1312_1_rvs)
   oxaloacetate [cytoplasm] + (S)-malate [extracellular] → (S)-malate [cytoplasm] + oxaloacetate [extracellular]
   Genes: KLMA_30093

17300. symport: (S)-malate, oxaloacetate [e]<=>[c] (r_1312_1_fwd)
   (S)-malate [cytoplasm] + oxaloacetate [extracellular] → oxaloacetate [cytoplasm] + (S)-malate [extracellular]
   Genes: KLMA_30093

17301. symport: (S)-malate, oxaloacetate [e]<=>[c] (r_1312_2_rvs)
   oxaloacetate [cytoplasm] + (S)-malate [extracellular] → (S)-malate [cytoplasm] + oxaloacetate [extracellular]
   Genes: KLMA_20795

17302. symport: (S)-malate, oxaloacetate [e]<=>[c] (r_1312_2_fwd)
   (S)-malate [cytoplasm] + oxaloacetate [extracellular] → oxaloacetate [cytoplasm] + (S)-malate [extracellular]
   Genes: KLMA_20795

17303. symport: (S)-malate, succinate [e]<=>[c] (r_1313_1_rvs)
   succinate [cytoplasm] + (S)-malate [extracellular] → (S)-malate [cytoplasm] + succinate [extracellular]
   Genes: KLMA_30093

17304. symport: (S)-malate, succinate [e]<=>[c] (r_1313_2_fwd)
   (S)-malate [cytoplasm] + succinate [extracellular] → succinate [cytoplasm] + (S)-malate [extracellular]
   Genes: KLMA_20795

17305. symport: (S)-malate, succinate [e]<=>[c] (r_1313_2_rvs)
   succinate [cytoplasm] + (S)-malate [extracellular] → (S)-malate [cytoplasm] + succinate [extracellular]
   Genes: KLMA_20795

17306. antiport: (S)-malate vs 2-oxoglutarate [e]<=>[c] (r_1406_1_fwd)
   (S)-malate [cytoplasm] + 2-oxoglutarate [extracellular] → 2-oxoglutarate [cytoplasm] + (S)-malate [extracellular]
   Genes: KLMA_70354

17307. antiport: (S)-malate vs 2-oxoglutarate [e]<=>[c] (r_1406_1_rvs)
   2-oxoglutarate [cytoplasm] + (S)-malate [extracellular] → (S)-malate [cytoplasm] + 2-oxoglutarate [extracellular]
   Genes: KLMA_70354